One subsystem of gaz_fluxes_update (AzizBenA/iABA974_SoF1_GEM), a genome-scale metabolic model of an organism or community that the file does not name: 16 reactions and 9 genes.
The model file names no subsystems; reactions are grouped by the subsystem or pathway that their identifiers have in BiGG, VMH, KEGG or MetaCyc, so a group may be only a fragment of its pathway.

1. Allantoinase, EC 3.5.2.5
   Allantoin + H2O → Allantoate + H+  (cytosol)
   Genes: AAFOLC_08655 or AAFOLC_18145

2. ANDO1
   Anthranilate + NADH + O2 + 2 H+ → Catechol + CO2 + NAD+ + Ammonia  (cytosol)

3. N-carbamoylputrescine amidohydrolase
   N-Carbamoylputrescine + 2 H2O + H+ → Bicarbonate + Ammonium + Putrescine  (cytosol)
   Genes: AAFOLC_09080

4. Urea carboxylase, EC 6.3.4.6
   ATP + Bicarbonate + Urea ⇌ ADP + Allophanate + H+ + Phosphate  (cytosol)
   Genes: AAFOLC_07485

5. Allophanate hydrolase, EC 3.5.1.54
   Allophanate + H2O + 3 H+ → 2 CO2 + 2 Ammonium  (cytosol)
   Genes: AAFOLC_07485

6. Glycine cleavage system, cytosol, EC 1.4.4.2, 1.8.1.4, 2.1.2.10
   CO2 + 5,10-Methylenetetrahydrofolate + NADH + Ammonium → Glycine + NAD+ + 5,6,7,8-Tetrahydrofolate  (cytosol)
   Genes: AAFOLC_07675

7. Carboxylic acid dissociation
   CO2 + H2O ⇌ Carbonic acid  (cytosol)
   Genes: AAFOLC_17180

8. Nitric oxide dioxygenase, EC 1.14.12.17
   NADH + 2 Nitric oxide + 2 O2 → H+ + NAD+ + 2 Nitrate  (cytosol)
   Genes: AAFOLC_11065

9. Nitrate reductase (NADH), EC 1.7.1.1, 1.7.1.2
   H+ + NADH + Nitrate → H2O + NAD+ + Nitrite  (cytosol)
   Genes: AAFOLC_19580

10. Nitrite Reductase (NADPH), EC 1.7.1.4
   5 H+ + 3 NADPH + Nitrite → 2 H2O + 3 NADP+ + Ammonium  (cytosol)
   Genes: AAFOLC_11235

11. Nitrite reductase (NADH)
   4 H+ + 3 NADH + Nitrite → H2O + 3 NAD+ + Ammonium hydroxide  (cytosol)
   Genes: AAFOLC_11235

12. Nitrite reductase (NADPH), EC 1.7.1.4
   4 H+ + 3 NADPH + Nitrite → H2O + 3 NADP+ + Ammonium hydroxide  (cytosol)
   Genes: AAFOLC_11235

13. Nitric oxide dioxygenase, EC 1.14.12.17
   NADPH + 2 Nitric oxide + 2 O2 → H+ + NADP+ + 2 Nitrate  (cytosol)
   Genes: AAFOLC_11065

14. Ureidoglycolate hydrolase, EC 3.5.1.116, 3.5.3.19
   H2O + 2 H+ + (-)-Ureidoglycolate → CO2 + Glyoxylate + 2 Ammonium  (cytosol)

15. NADH:flavorubredoxin oxidoreductase, EC 1.7.1.14
   H+ + NADH + 2 Nitric oxide ⇌ H2O + Nitrous oxide + NAD+  (cytosol)

16. Nitrous oxide reductase (nadh), EC 1.7.99.6
   H+ + Nitrous oxide + NADH ⇌ H2O + Nitrogen + NAD+  (cytosol)

Genes: AAFOLC_08655, AAFOLC_18145, AAFOLC_07485, AAFOLC_09080, AAFOLC_07675, AAFOLC_17180, AAFOLC_19580, AAFOLC_11065, AAFOLC_11235

Subsystem: Nitrogen metabolism